One subsystem of Path2Models BMID000000140868, a genome-scale metabolic model of Clostridium botulinum (strain 657 / Type Ba4): 39 reactions and 61 genes.
The model assigns no subsystems; reactions are grouped by the KEGG pathway of their KEGG reaction, so a group may be only a fragment of its pathway. Arrows are two-way because the pipeline did not curate directions.

1. UDP-glucose 4-epimerase, EC 5.1.3.2
   UDP-D-glucose(2-) <=> UDP-alpha-D-galactose  (intracellular)
   Genes: CLJ_B2293 or CLJ_B2909 or CLJ_B3007 or MetaCyc_GCP3_2974_MONOMER
   KEGG R00291

2. UDP-N-acetyl-D-glucosamine 2-epimerase, EC 3.2.1.-, 3.2.1.183, 5.1.3.14
   H2O + UDP-N-acetyl-alpha-D-glucosamine(2-) <=> H(+) + UDP + N-acetyl-alpha-D-mannosamine  (intracellular)
   Genes: CLJ_B0187
   KEGG R00414

3. phosphoenolpyruvate:N-acetyl-D-mannosamine C-(1-carboxyvinyl)transferase (phosphate-hydrolysing, 2-carboxy-2-oxoethyl-forming), EC 2.5.1.56, 4.1.3.19
   H2O + N-acetyl-alpha-D-mannosamine + phosphoenolpyruvate <=> N-acetylneuraminate + phosphate  (intracellular)
   Genes: CLJ_B2910
   KEGG R01804

4. N-Acetyl-D-glucosamine-6-phosphate amidohydrolase, EC 3.5.1.25
   H2O + N-acetyl-D-glucosamine 6-phosphate <=> acetate + 2-ammonio-2-deoxy-D-glucopyranose 6-phosphate(1-)  (intracellular)
   Genes: CLJ_B3061 or MetaCyc_GCP3_3028_MONOMER
   KEGG R02059

5. L-glutamine:D-fructose-6-phosphate isomerase (deaminating), EC 2.6.1.16
   L-glutamine zwitterion + beta-D-fructofuranose 6-phosphate(2-) <=> 2-ammonio-2-deoxy-D-glucopyranose 6-phosphate(1-) + L-glutamate  (intracellular)
   Genes: CLJ_B3716 or CLJ_B0080 or CLJ_B3060 or MetaCyc_GCP3_3671_MONOMER
   KEGG R00768

6. D-glucosamine-6-phosphate aminohydrolase (ketol isomerizing), EC 3.5.99.6
   H2O + 2-ammonio-2-deoxy-D-glucopyranose 6-phosphate(1-) <=> NH4(+) + beta-D-fructofuranose 6-phosphate(2-)  (intracellular)
   Genes: CLJ_B3060 or CLJ_B0080 or CLJ_B3716 or MetaCyc_GCP3_3027_MONOMER
   KEGG R00765

7. alpha-D-Glucose 6-phosphate ketol-isomerase, EC 5.3.1.9
   beta-D-fructofuranose 6-phosphate(2-) <=> alpha-D-glucose 6-phosphate(2-)  (intracellular)
   Genes: CLJ_B3559 or MetaCyc_GCP3_3517_MONOMER
   KEGG R02740

8. Protein-N(pai)-phosphohistidine:sugar N(pai)-phosphotransferase, EC 2.7.1.69
   2 H(+) + alpha-D-glucose 6-phosphate(2-) + Protein histidine <=> D-glucopyranose + Protein N(pi)-phospho-L-histidine  (intracellular)
   Genes: CLJ_B0322 or CLJ_B0325 or CLJ_B0333 or CLJ_B0342 or CLJ_B0344 or CLJ_B1713 or CLJ_B2981 or CLJ_B3064
   KEGG R02738

9. Protein-N(pai)-phosphohistidine:sugar N(pai)-phosphotransferase, EC 2.7.1.69
   2 H(+) + D-mannopyranose 6-phosphate(2-) + Protein histidine <=> D-mannopyranose + Protein N(pi)-phospho-L-histidine  (intracellular)
   Genes: CLJ_B3078 or CLJ_B3079
   KEGG R02630

10. Protein-N(pai)-phosphohistidine:sugar N(pai)-phosphotransferase, EC 2.7.1.69
   2 H(+) + N-acetyl-beta-muramate 6-phosphate + Protein histidine <=> N-acetylmuramate + Protein N(pi)-phospho-L-histidine  (intracellular)
   Genes: CLJ_B0325 or CLJ_B0333 or CLJ_B0344 or CLJ_B2981 or CLJ_B3064
   KEGG R08559

11. Protein-N(pai)-phosphohistidine:sugar N(pai)-phosphotransferase, EC 2.7.1.69
   2 H(+) + 2-ammonio-2-deoxy-D-glucopyranose 6-phosphate(1-) + Protein histidine <=> 2-ammonio-2-deoxy-D-glucopyranose + Protein N(pi)-phospho-L-histidine  (intracellular)
   Genes: CLJ_B1441
   KEGG R02631

12. Protein-N(pai)-phosphohistidine:sugar N(pai)-phosphotransferase, EC 2.7.1.69
   2 H(+) + N-acetyl-D-glucosamine 6-phosphate + Protein histidine <=> N-acetyl-D-glucosamine + Protein N(pi)-phospho-L-histidine  (intracellular)
   Genes: CLJ_B3065
   KEGG R05199

13. D-Mannitol:NAD+ 2-oxidoreductase, EC 3.2.1.14
   H2O + chitin <=> N-acetyl-D-glucosamine + chitin  (intracellular)
   Genes: CLJ_B1130 or CLJ_B1627 or CLJ_B3059
   KEGG R01206, R06081

14. [1,4-(N-Acetyl-beta-D-glucosaminyl)]n glycanohydrolase, EC 3.2.1.14
   H2O + chitin <=> N-acetyl-D-glucosaminide + chitin  (intracellular)
   Genes: CLJ_B1130 or CLJ_B1627 or CLJ_B3059
   KEGG R02334, R06082

15. ATP:D-mannose 6-phosphotransferase, EC 2.7.1.1, 2.7.1.7
   H(+) + D-mannopyranose 6-phosphate(2-) + ADP <=> D-mannopyranose + ATP  (intracellular)
   Genes: CLJ_B3078 or CLJ_B3079
   KEGG R01326

16. alpha-D-Glucose 1-phosphate 1,6-phosphomutase, EC 5.4.2.10, 5.4.2.2, 5.4.2.5, 5.4.2.6, 5.4.2.8
   alpha-D-glucose 6-phosphate(2-) <=> alpha-D-glucose 1-phosphate(2-)  (intracellular)
   Genes: CLJ_B3381 or MetaCyc_GCP3_3342_MONOMER or MetaCyc_GCP3_3909_MONOMER
   KEGG R00959

17. UTP:alpha-D-glucose-1-phosphate uridylyltransferase, EC 2.7.7.9
   H(+) + diphosphate(3-) + UDP-D-glucose(2-) <=> H(+) + UTP (3-) + alpha-D-glucose 1-phosphate(2-)  (intracellular)
   Genes: CLJ_B3379 or MetaCyc_GCP3_3340_MONOMER
   KEGG R00289

18. UTP:N-acetyl-alpha-D-glucosamine-1-phosphate uridylyltransferase, EC 2.7.7.23
   H(+) + diphosphate(3-) + UDP-N-acetyl-alpha-D-glucosamine(2-) <=> H(+) + UTP (3-) + N-acetyl-alpha-D-glucosamine 1-phosphate(2-)  (intracellular)
   Genes: CLJ_B3875 or MetaCyc_GCP3_3826_MONOMER
   KEGG R00416

19. Acetyl-CoA:D-glucosamine-1-phosphate N-acetyltransferase, EC 2.3.1.157
   H(+) + CoA + N-acetyl-alpha-D-glucosamine 1-phosphate(2-) <=> acetyl-CoA(4-) + alpha-D-glucosamine 1-phosphate(1-)  (intracellular)
   Genes: CLJ_B3875 or MetaCyc_GCP3_3826_MONOMER
   KEGG R05332

20. acetyl-CoA:D-glucosamine-6-phosphate N-acetyltransferase, EC 2.3.1.4
   H(+) + CoA + N-acetyl-D-glucosamine 6-phosphate <=> acetyl-CoA(4-) + 2-ammonio-2-deoxy-D-glucopyranose 6-phosphate(1-)  (intracellular)
   Genes: CLJ_B3061
   KEGG R02058

21. D-Glucosamine 1-phosphate 1,6-phosphomutase, EC 5.4.2.10, 5.4.2.2
   alpha-D-glucosamine 1-phosphate(1-) <=> 2-ammonio-2-deoxy-D-glucopyranose 6-phosphate(1-)  (intracellular)
   Genes: CLJ_B3727 or MetaCyc_GCP3_3681_MONOMER
   KEGG R02060

22. ATP:alpha-D-glucose 6-phosphotransferase, EC 2.7.1.1, 2.7.1.2
   H(+) + alpha-D-glucose 6-phosphate(2-) + ADP <=> ATP + alpha-D-glucose  (intracellular)
   Genes: CLJ_B1711
   KEGG R01786

23. Polyphosphate:D-glucose 6-phosphotransferase, EC 2.7.1.63
   an oligophosphate + alpha-D-glucose <=> an oligophosphate + alpha-D-glucose 6-phosphate(2-)  (intracellular)
   Genes: CLJ_B1711
   KEGG R02189

24. D-mannose-6-phosphate aldose-ketose-isomerase, EC 5.3.1.8
   beta-D-fructofuranose 6-phosphate(2-) <=> D-mannopyranose 6-phosphate(2-)  (intracellular)
   Genes: CLJ_B0471 or MetaCyc_GCP3_134_MONOMER or MetaCyc_GCP3_460_MONOMER
   KEGG R00772, R01819

25. D-mannose 6-phosphate 1,6-phosphomutase, EC 5.4.2.8
   alpha-D-mannose 1-phosphate(2-) <=> D-mannopyranose 6-phosphate(2-)  (intracellular)
   Genes: MetaCyc_GCP3_3342_MONOMER or MetaCyc_GCP3_3909_MONOMER
   KEGG R01818

26. ATP:D-fructose 6-phosphotransferase, EC 2.7.1.1, 2.7.1.4
   H(+) + ADP + beta-D-fructofuranose 6-phosphate(2-) <=> beta-D-fructofuranose + ATP  (intracellular)
   Genes: MetaCyc_GCP3_1686_MONOMER
   KEGG R00760, R00867

27. UDP-N-acetyl-D-glucosamine 2-epimerase, EC 5.1.3.14
   UDP-N-acetyl-alpha-D-glucosamine(2-) <=> UDP-N-acetyl-alpha-D-mannosamine  (intracellular)
   Genes: CLJ_B0187 or MetaCyc_GCP3_181_MONOMER or MetaCyc_GCP3_3327_MONOMER
   KEGG R00420

28. Phosphoenolpyruvate:UDP-N-acetyl-D-glucosamine 1-carboxyvinyl-transferase, EC 2.5.1.7
   UDP-N-acetyl-alpha-D-glucosamine(2-) + phosphoenolpyruvate <=> UDP-N-acetyl-3-O-(1-carboxylatovinyl)-alpha-D-glucosamine + phosphate  (intracellular)
   Genes: CLJ_B0198 or CLJ_B3896 or MetaCyc_GCP3_192_MONOMER or MetaCyc_GCP3_3847_MONOMER
   KEGG R00660

29. UDP-N-acetylmuramate:NADP+ oxidoreductase, EC 1.1.1.158
   H(+) + NADH(2-) + UDP-N-acetyl-3-O-(1-carboxylatovinyl)-alpha-D-glucosamine <=> UDP-N-acetyl-alpha-D-muramate + NAD(+)  (intracellular)
   Genes: CLJ_B3681
   KEGG R03191

30. UDP-N-acetyl-D-glucosamine:NAD+ 6-oxidoreductase, EC 1.1.1.136
   H2O + UDP-N-acetyl-alpha-D-glucosamine(2-) + 2 NAD(+) <=> 3 H(+) + 2 NADH(2-) + UDP-N-2-acetamido-2-deoxy-alpha-D-glucuronate  (intracellular)
   Genes: CLJ_B3374
   KEGG R00421

31. GDP-D-mannose:NAD+ 6-oxidoreductase, EC 1.1.1.132
   H2O + 2 NAD(+) + GDP-alpha-D-mannose <=> 3 H(+) + 2 NADH(2-) + GDP-D-mannuronate  (intracellular)
   Genes: MetaCyc_GCP3_2912_MONOMER or MetaCyc_GCP3_3335_MONOMER
   KEGG R00880

32. UDP-glucose:NAD+ 6-oxidoreductase, EC 1.1.1.22
   H2O + UDP-D-glucose(2-) + 2 NAD(+) <=> 3 H(+) + 2 NADH(2-) + UDP-alpha-D-glucuronate(3-)  (intracellular)
   Genes: MetaCyc_GCP3_3335_MONOMER
   KEGG R00286

33. UDP-N-acetylmuramate:NADP+ oxidoreductase, EC 1.1.1.158
   H(+) + UDP-N-acetyl-3-O-(1-carboxylatovinyl)-alpha-D-glucosamine + NADPH <=> NADP(+) + UDP-N-acetyl-alpha-D-muramate  (intracellular)
   Genes: CLJ_B3681 or MetaCyc_GCP3_3637_MONOMER
   KEGG R03192

34. N-acetylmuramate 6-phosphate hydro-lyase (N-acetyl-D-glucosamine 6-phosphate forming), EC 4.2.1.126
   (R)-lactate + N-acetyl-D-glucosamine 6-phosphate <=> N-acetyl-beta-muramate 6-phosphate + H2O  (intracellular)
   Genes: CLJ_B1461 or MetaCyc_GCP3_1439_MONOMER
   KEGG R08555

35. phosphoenolpyruvate:2,4-bis(acetylamino)-2,4,6-trideoxy-beta-L-altropyranose transferase (phosphate-hydrolysing, 2,7-acetylamino-transfering, 2-carboxy-2-oxoethyl-forming), EC 2.5.1.97
   H2O + 2,4-diacetamido-2,4,6-trideoxy-beta-L-altrose + phosphoenolpyruvate <=> pseudaminate + phosphate  (intracellular)
   Genes: CLJ_B2947
   KEGG R09841

36. 2,3-diacetamido-2,3-dideoxy-alpha-D-glucuronate 2-epimerase, EC 5.1.3.23
   UDP-2,3-diacetamido-2,3-dideoxy-alpha-D-glucuronate <=> UDP-2,3-diacetamido-2,3-dideoxy-alpha-D-mannuronate  (intracellular)
   Genes: CLJ_B3366
   KEGG R09600

37. phosphoenolpyruvate:N-acetyl-D-mannosamine-6-phosphate C-(1-carboxyvinyl)transferase (phosphate-hydrolysing, 2-carboxy-2-oxoethyl-forming), EC 2.5.1.56, 2.5.1.57
   N-acetyl-D-mannosamine-6-phosphate + H2O + phosphoenolpyruvate <=> N-acetylneuraminate-9-phosphate + phosphate  (intracellular)
   Genes: CLJ_B2910 or MetaCyc_GCP3_2914_MONOMER
   KEGG R04435

38. GTP:alpha-D-mannose-1-phosphate guanylyltransferase, EC 2.7.7.13
   H(+) + GTP + alpha-D-mannose 1-phosphate(2-) <=> diphosphate(3-) + GDP-alpha-D-mannose  (intracellular)
   Genes: CLJ_B0140 or MetaCyc_GCP3_134_MONOMER
   KEGG R00885

39. GDP:D-mannose-1-phosphate guanylyltransferase, EC 2.7.7.22
   H(+) + GDP-alpha-D-mannose + phosphate <=> H(+) + GDP(2-) + alpha-D-mannose 1-phosphate(2-)  (intracellular)
   Genes: CLJ_B0140 or MetaCyc_GCP3_134_MONOMER
   KEGG R00883

Subsystem: Amino sugar and nucleotide sugar metabolism